Degradation of flavonoids - Sphingobacterium sp. R2
KEGG pathway sprz00946
Organism: Sphingobacterium sp. R2 (Prokaryotes > Bacteria > Bacteroidota > Sphingobacterium)
Genes are placed on KEGG's reference pathway by orthology. The organism may not use every step.
Only part of this genome's gene assignments is listed here.
Class: Metabolism > Biosynthesis of other secondary metabolites

Flavonoids are polyphenolic compounds with the C6-C3-C6 skeleton structure. Natural flavonoids, including their O-glycoside and C-glycoside forms, are synthesized as plant secondary metabolites and thus ubiquitously found in foods of plant origin. Because of the potential health benefits of dietary flavonoids, there has been much interest in characterizing the involvement of gut microbiome and identifying key metabolites and their interactions. For example, equol metabolized from soy products is known to have estrogenic activity.

## Reactions
  Daidzin => Daidzein. Daidzin + H2O <=> Daidzein + beta-D-Glucose (R13051, EC 3.2.1.21). Catalysed by beta-glucosidase: VXM68_16820.
  Genistin => Genistein. Genistin + H2O <=> Genistein + beta-D-Glucose (R13052, EC 3.2.1.21). Catalysed by beta-glucosidase: VXM68_16820.
  Isoquercitrin => Quercetin. Isoquercitrin + H2O <=> Quercetin + beta-D-Glucose (R13065, EC 3.2.1.21). Catalysed by beta-glucosidase: VXM68_16820.
  Naringenin 7-O-beta-D-glucoside => Naringenin. Naringenin 7-O-beta-D-glucoside + H2O <=> Naringenin + beta-D-Glucose (R13081, EC 3.2.1.21). Catalysed by beta-glucosidase: VXM68_16820.
